Model Exported from COBRA Toolbox (MM-Laboratory/Levan_Hyaluron_Co-Production_GEM): Other function
Organism: an organism or community that the file does not name
13 reactions and 15 genes.

1. Dipicolinate synthase, EC 1.3.1
   2 3 Dihydrodipicolinate + NAD+ => Dipicolinate + H + Nicotinamide adenine dinucleotide reduced  (cytoplasm or Unknown)
   Genes: BG10781 and BG10782

2. ATP maintenance requirment, EC 3.6.1.15, 3.6.1.3, 3.6.1.5
   ATP + H2O => ADP + H + Phosphate  (cytoplasm or Unknown)

3. beta lactamase, EC 3.5.2.6
   H2O + Penicillin <=> H + Penicilloic_acid  (cytoplasm or Unknown)
   Genes: BG11016 or BG11507

4. choline dehydrogenase FAD dependent, EC 1.1.99.1
   Choline + FAD => Betaine_aldehyde + FADH2  (cytoplasm or Unknown)
   Genes: BG11941

5. betaine aldehyde dehydrogenase
   Betaine_aldehyde + H2O + NAD+ => Glycine_betaine + 2 H + Nicotinamide adenine dinucleotide reduced  (cytoplasm or Unknown)
   Genes: BG11940

6. Glutamyl tRNA synthetase, EC 6.1.1, 6.1.1.17, 6.1.1.24
   ATP + L_Glutamate + tRNA Glu => AMP + L Glutamyl tRNA Glu + Diphosphate  (cytoplasm or Unknown)
   Genes: BG10154

7. glutathione peroxidase, EC 1.11.1.9
   Oxidized_glutathione + 2 H2O <=> 2 Reduced_glutathione + Hydrogen_peroxide  (extracellular)
   Genes: BG11530

8. carbonate dehydratase HCO3 equilibration reaction, EC 4.2.1.1
   CO2 + H2O <=> H + Bicarbonate  (cytoplasm or Unknown)

9. Methionyl tRNA synthetase, EC 6.1.1.10
   ATP + L_Methionine + tRNA Met => AMP + L Methionyl tRNA Met + Diphosphate  (cytoplasm or Unknown)
   Genes: BG10101

10. Methionyl tRNA formyltransferase, EC 2.1.2.9
   10_Formyltetrahydrofolate + L Methionyl tRNA Met => N Formylmethionyl tRNA + 5 6 7 8 Tetrahydrofolate  (cytoplasm or Unknown)
   Genes: BG11937

11. penicillin acylase
   H2O + H + Penicillin => 6_Aminopenicillanate + Formate  (cytoplasm or Unknown)
   Genes: BG11885

12. superoxide dismutase
   2 H + 2 Superoxide <=> Hydrogen_peroxide + O2  (cytoplasm or Unknown)
   Genes: BG11676

13. catalase, EC 1.11.1.21, 1.11.1.6
   2 Hydrogen_peroxide => 2 H2O + O2  (cytoplasm or Unknown)
   Genes: BG10849 or BG11102 or BG11945